Pyrimidine synthesis in Salmonella enterica subsp enterica serovar Agona str 55 U 08
Subsystem of AGORA2 Salmonella enterica subsp enterica serovar Agona str 55 U 08, a genome-scale metabolic model of Salmonella enterica subsp enterica serovar Agona str 55 U 08, version 2.01. It holds 23 reactions and 21 genes.

1. Carbamoyl-Phosphate Synthase (Glutamine-Hydrolysing) (CBPS), EC 6.3.5.5
   2 ATP + L-glutamine + H2O + Bicarbonate -> 2 ADP + Carbamoyl phosphate + L-glutamate + 2 H+ + phosphate  (cytosol)
   Genes: 1265663.3.1090_4.peg or 1265663.3.1091_1.peg

2. aspartate carbamoyltransferase (ASPCT), EC 2.1.3.2
   L-aspartate + Carbamoyl phosphate -> N-Carbamoyl-L-aspartate + H+ + phosphate  (cytosol)
   Genes: 1265663.3.4452_5.peg

3. Dihydroorotase (DHORTS), EC 3.5.2.3
   (S)-dihydroorotate + H2O <-> N-Carbamoyl-L-aspartate + H+  (cytosol)
   Genes: 1265663.3.3393_6.peg

4. CTP Synthase (Glutamine) (CTPS2), EC 6.3.4.2
   ATP + L-glutamine + H2O + UTP -> ADP + CTP + L-glutamate + 2 H+ + phosphate  (cytosol)
   Genes: 1265663.3.796_19.peg

5. dihydoorotic acid dehydrogenase (quinone8) (DHORD2), EC 1.3.5.2
   (S)-dihydroorotate + Ubiquinone-8 -> Orotate + Ubiquinol-8  (cytosol)
   Genes: 1265663.3.3140_12.peg

6. Orotidine-5-phosphate pyrophosphate phosphoribosyltransferase (OROTPT), EC 2.4.2.10
   Orotate + 5-Phospho-alpha-D-ribose 1-diphosphate -> Orotidine 5-phosphate + Diphosphate  (cytosol)
   Genes: 1265663.3.1555_13.peg

7. Orotidine-5-Phosphate Decarboxylase (OMPDC), EC 4.1.1.23
   H+ + Orotidine 5-phosphate -> CO2 + UMP  (cytosol)
   Genes: 1265663.3.2230_14.peg

8. dihydroorotic acid (menaquinone-8) (DHORD5), EC 1.3.5.2
   (S)-dihydroorotate + Menaquinone 8 -> Menaquinol 8 + Orotate  (cytosol)
   Genes: 1265663.3.3140_12.peg

9. Uridine Kinase (ATP:Uridine) (URIK1), EC 2.7.1.213, 2.7.1.48
   ATP + Uridine -> ADP + H+ + UMP  (cytosol)
   Genes: SA55_RS22945 or WP_000132082.1 or (WP_000806795.1 or SA55_RS10540)

10. cytidine kinase (dCTP:Cytidine) (URIK10), EC 2.7.1.48
   Cytidine + dCTP -> CMP + dCDP + H+  (cytosol)
   Genes: SA55_RS22945 or (SA55_RS10540 or WP_000806795.1)

11. cytidine kinase (dUTP:Cytidine) (URIK11), EC 2.7.1.48
   Cytidine + dUTP -> CMP + dUDP + H+  (cytosol)
   Genes: SA55_RS22945 or (SA55_RS10540 or WP_000806795.1)

12. cytidine kinase (dATP:Cytidine) (URIK12), EC 2.7.1.48
   Cytidine + dATP -> CMP + dADP + H+  (cytosol)
   Genes: SA55_RS22945 or (SA55_RS10540 or WP_000806795.1)

13. cytidine kinase (dGTP:Cytidine) (URIK13), EC 2.7.1.48
   Cytidine + dGTP -> CMP + dGDP + H+  (cytosol)
   Genes: SA55_RS22945 or (WP_000806795.1 or SA55_RS10540)

14. cytidine kinase (dTTP:Cytidine) (URIK14), EC 2.7.1.48
   Cytidine + dTTP -> CMP + dTDP + H+  (cytosol)
   Genes: SA55_RS22945 or (WP_000806795.1 or SA55_RS10540)

15. uridine kinase (GTP:Uridine) (URIK2), EC 2.7.1.48
   GTP + Uridine -> GDP + H+ + UMP  (cytosol)
   Genes: SA55_RS22945 or WP_000132082.1 or (SA55_RS10540 or WP_000806795.1)

16. uridine kinase (ITP:Uridine) (URIK3), EC 2.7.1.48
   ITP(3-) + Uridine -> H+ + IDP(3-) + UMP  (cytosol)
   Genes: SA55_RS22945 or WP_000132082.1 or (WP_000806795.1 or SA55_RS10540)

17. uridine kinase (UTP:Uridine) (URIK4), EC 2.7.1.48
   Uridine + UTP -> H+ + UDP + UMP  (cytosol)
   Genes: SA55_RS22945 or (SA55_RS10540 or WP_000806795.1)

18. uridine kinase (dCTP:Uridine) (URIK5), EC 2.7.1.48
   dCTP + Uridine -> dCDP + H+ + UMP  (cytosol)
   Genes: SA55_RS22945 or (SA55_RS10540 or WP_000806795.1)

19. uridine kinase (dUTP:Uridine) (URIK6), EC 2.7.1.48
   dUTP + Uridine -> dUDP + H+ + UMP  (cytosol)
   Genes: SA55_RS22945 or (WP_000806795.1 or SA55_RS10540)

20. uridine kinase (dATP:Uridine) (URIK7), EC 2.7.1.48
   dATP + Uridine -> dADP + H+ + UMP  (cytosol)
   Genes: SA55_RS22945 or (WP_000806795.1 or SA55_RS10540)

21. uridine kinase (dGTP:Uridine) (URIK8), EC 2.7.1.48
   dGTP + Uridine -> dGDP + H+ + UMP  (cytosol)
   Genes: SA55_RS22945 or (SA55_RS10540 or WP_000806795.1)

22. uridine kinase (dTTP:Uridine) (URIK9), EC 2.7.1.48
   dTTP + Uridine -> dTDP + H+ + UMP  (cytosol)
   Genes: SA55_RS22945 or (SA55_RS10540 or WP_000806795.1)

23. yUMP synthetase (YUMPS), EC 4.2.1.70
   alpha-D-Ribose 5-phosphate + uracil <-> H2O + Pseudouridine 5-phosphate  (cytosol)
   Genes: (SA55_RS19450 and SA55_RS07530) or (SA55_RS23465 and SA55_RS21865 and SA55_RS21615 and SA55_RS20660 and SA55_RS16905 and (WP_000079130.1 or SA55_RS20160))

Genes: 1265663.3.4452_5.peg, 1265663.3.1090_4.peg, 1265663.3.1091_1.peg, 1265663.3.796_19.peg, 1265663.3.3140_12.peg, 1265663.3.3393_6.peg, 1265663.3.2230_14.peg, 1265663.3.1555_13.peg, SA55_RS22945, WP_000132082.1, WP_000806795.1, SA55_RS10540, SA55_RS19450, SA55_RS07530, SA55_RS23465, SA55_RS21865, SA55_RS21615, SA55_RS20660, SA55_RS16905, WP_000079130.1, SA55_RS20160